Histidine metabolism in Streptococcus agalactiae BSU253
Subsystem of AGORA2 Streptococcus agalactiae BSU253, a genome-scale metabolic model of Streptococcus agalactiae BSU253, version 2.01. It holds 12 reactions and 5 genes.

1. ATP phosphoribosyltransferase, EC 2.4.2.17
   ATP + 5-Phospho-alpha-D-ribose 1-diphosphate -> Diphosphate + 1-(5-Phosphoribosyl)-ATP  (cytosol)

2. phosphoribosyl-ATP pyrophosphatase, EC 3.6.1.31
   H2O + 1-(5-Phosphoribosyl)-ATP -> H+ + Diphosphate + 1-(5-Phosphoribosyl)-AMP  (cytosol)

3. phosphoribosyl-AMP cyclohydrolase, EC 3.5.4.19
   H2O + 1-(5-Phosphoribosyl)-AMP -> 1-(5-Phosphoribosyl)-5-[(5-phosphoribosylamino)methylideneamino]imidazole-4-carboxamide  (cytosol)

4. 1-(5-phosphoribosyl)-5-[(5-phosphoribosylamino)methylideneamino)imidazole-4-carboxamide isomerase, EC 5.3.1.16
   1-(5-Phosphoribosyl)-5-[(5-phosphoribosylamino)methylideneamino]imidazole-4-carboxamide <-> 5-[(5-phospho-1-deoxyribulos-1-ylamino)methylideneamino]-1-(5-phosphoribosyl)imidazole-4-carboxamide  (cytosol)

5. Imidazole-glycerol-3-phosphate synthase, EC 2.4.2.-
   L-glutamine + 5-[(5-phospho-1-deoxyribulos-1-ylamino)methylideneamino]-1-(5-phosphoribosyl)imidazole-4-carboxamide -> 5-Amino-1-(5-Phospho-D-ribosyl)imidazole-4-carboxamide + D-erythro-1-(Imidazol-4-yl)glycerol 3-phosphate + L-glutamate + H+  (cytosol)

6. imidazoleglycerol-phosphate dehydratase, EC 4.2.1.19
   D-erythro-1-(Imidazol-4-yl)glycerol 3-phosphate -> H2O + 3-(Imidazol-4-yl)-2-oxopropyl phosphate  (cytosol)

7. Histidinol-phosphate aminotransferase (EC 2.6.1.9)
   2-Oxoglutarate + L-Histidinol phosphate <-> L-glutamate + 3-(Imidazol-4-yl)-2-oxopropyl phosphate  (cytosol)

8. formimidoylglutamase, EC 3.5.3.8
   N-Formimidoyl-L-glutamate + H2O + H+ -> Formamide + L-glutamate  (cytosol)
   Genes: SAG0098_RS112195

9. histidinol-phosphatase, EC 3.1.3.15
   H2O + L-Histidinol phosphate -> L-Histidinol + phosphate  (cytosol)
   Genes: 1105281.3.819_11.peg

10. histidinol dehydrogenase, EC 1.1.1.23
   H2O + L-Histidinol + 2 NAD+ -> 3 H+ + L-histidine + 2 NADH  (cytosol)

11. Histidine Decarboxylase, EC 4.1.1.22, 4.1.1.28
   H+ + L-histidine -> CO2 + Histamine  (cytosol)
   Genes: WP_000019277.1 or SAG0098_RS114175

12. N-Formyl-L-aspartate amidohydrolase
   H2O + N-Formyl-L-aspartate <-> L-aspartate + Formate  (cytosol)
   Genes: SAG0098_RS110210